Cardiolipin Biosynthesis CL(i-14:0/i-12:0/a-15:0/i-19:0)[rac] (SMP0432132)

Organism: Mus musculus
Category: Metabolite Pathway / Metabolic

Description
Cardiolipin (CL) is an important component of the inner mitochondrial membrane where it constitutes about 20% of the total lipid composition. It is essential for the optimal function of numerous enzymes that are involved in mitochondrial energy metabolism (Wikipedia). Cardiolipin biosynthesis occurs mainly in the mitochondria, but there also exists an alternative synthesis route for CDP-diacylglycerol that takes place in the endoplasmic reticulum. This second route may supplement this pathway. All membrane-localized enzymes are coloured dark green in the image. First, dihydroxyacetone phosphate (or glycerone phosphate) from glycolysis is used by the cytosolic enzyme glycerol-3-phosphate dehydrogenase [NAD(+)] to synthesize sn-glycerol 3-phosphate. Second, the mitochondrial outer membrane enzyme glycerol-3-phosphate acyltransferase esterifies an acyl-group to the sn-1 position of sn-glycerol 3-phosphate to form 1-acyl-sn-glycerol 3-phosphate (lysophosphatidic acid or LPA). Third, the enzyme 1-acyl-sn-glycerol-3-phosphate acyltransferase converts LPA into phosphatidic acid (PA or 1,2-diacyl-sn-glycerol 3-phosphate) by esterifying an acyl-group to the sn-2 position of the glycerol backbone. PA is then transferred to the inner mitochondrial membrane to continue cardiolipin synthesis. Fourth, magnesium-dependent phosphatidate cytidylyltransferase catalyzes the conversion of PA into CDP-diacylglycerol. Fifth, CDP-diacylglycerol--glycerol-3-phosphate 3-phosphatidyltransferase synthesizes phosphatidylglycerophosphate (PGP). Sixth, phosphatidylglycerophosphatase and protein-tyrosine phosphatase dephosphorylates PGP to form phosphatidylglycerol (PG). Last, cardiolipin synthase catalyzes the synthesis of cardiolipin by transferring a phosphatidyl group from a second CDP-diacylglycerol to PG. It requires a divalent metal cation cofactor.

Proteins
Glycerol-3-phosphate dehydrogenase [NAD(+)], cytoplasmic (Gpd1, P13707); Glycerol-3-phosphate dehydrogenase [NAD(+)], cytoplasmic (Gpd1, Q5DTS5); 1-Acyl-sn-glycerol-3-phosphate acyltransferase epsilon (Agpat5, Q9D1E8); 1-acyl-sn-glycerol-3-phosphate acyltransferase epsilon (Agpat5, Q8CGN6); Phosphatidate cytidylyltransferase 2 (Cds2, Q99L43); Phosphatidate cytidylyltransferase 2 (Cds2, Q6NSU1); CDP-diacylglycerol--glycerol-3-phosphate 3-phosphatidyltransferase, mitochondrial (Pgs1, Q8BHF7); CDP-diacylglycerol--glycerol-3-phosphate 3-phosphatidyltransferase, mitochondrial (Pgs1, Q8R4R7); Phosphatidylglycerophosphatase and protein-tyrosine phosphatase 1 (Ptpmt1, Q66GT5); Phosphatidylglycerophosphatase and protein-tyrosine phosphatase 1 (Ptpmt1, Q9D622); Glycerol-3-phosphate acyltransferase; Cardiolipin synthase

Genes in the diagram
Gpam, Crls1

Metabolites
CDP-DG(a-15:0/i-19:0); CDP-DG(i-14:0/i-12:0); Coenzyme A; Cytidine monophosphate; Cytidine triphosphate; Dihydroxyacetone phosphate; Glycerol 3-phosphate; Hydrogen Ion; Isododecanoyl-CoA; Isotetradecanoyl-CoA; LysoPA(i-14:0/0:0); NAD; NADH; PA(i-14:0/i-12:0); PG(16:0/16:0); PGP(i-14:0/i-12:0); Phosphate; Pyrophosphate; Water

Reactions among these elements
1. Dihydroxyacetone phosphate + NADH => Glycerol 3-phosphate + NAD; enzyme: Glycerol-3-phosphate dehydrogenase [NAD(+)], cytoplasmic (Gpd1)
2. Isotetradecanoyl-CoA + Glycerol 3-phosphate => Coenzyme A + LysoPA(i-14:0/0:0); enzyme: Glycerol-3-phosphate acyltransferase
3. LysoPA(i-14:0/0:0) + Isododecanoyl-CoA => PA(i-14:0/i-12:0) + Coenzyme A; enzyme: 1-Acyl-sn-glycerol-3-phosphate acyltransferase epsilon
4. Cytidine triphosphate + PA(i-14:0/i-12:0) => Pyrophosphate + CDP-DG(i-14:0/i-12:0); enzyme: Phosphatidate cytidylyltransferase 2
5. CDP-DG(i-14:0/i-12:0) + Glycerol 3-phosphate => PGP(i-14:0/i-12:0) + Cytidine monophosphate; enzyme: CDP-diacylglycerol--glycerol-3-phosphate 3-phosphatidyltransferase, mitochondrial

References
PMID 3027100, PMID 3755721, PMID 3015943, PMID 1721057, PMID 16682971, PMID 16141072